Glycine, serine and threonine metabolism in an organism or community that the file does not name
Subsystem of iPP668 (opencobra/m_model_collection), a genome-scale metabolic model of an organism or community that the file does not name. It holds 7 reactions.
The model file names no subsystems; reactions are grouped by the subsystem or pathway that their identifiers have in BiGG, VMH, KEGG or MetaCyc, so a group may be only a fragment of its pathway.

reaction | equation | compartment | EC | gene rule | PMID
GHMT2rm: Glycine hydroxymethyltransferase  reversible  mitochondrial | thf + ser-L ⇌ gly + h2o + mlthf | mitochondria | 2.1.2.1 | - | -
ALASm: 5 aminolevulinate synthase | succoa + gly + h → coa + 5aop + co2 | mitochondria | 2.3.1.37 | - | -
GCC2am: Glycine cleavage complex  lipoamide   mitochondrial | gly + h + lpam ⇌ alpam + co2 | mitochondria | 1.4.4.2 | - | -
GCC2bim: Glycine cleavage system  lipoamide  irreversible  mitochondrial | thf + alpam → nh4 + dhlam + mlthf | mitochondria | 2.1.2.10 | - | -
GCCam: Glycine cleavage complex  lipoylprotein   mitochondrial | gly + h + lpro ⇌ alpro + co2 | mitochondria | 1.4.4.2 | - | -
GCCbim: Glycine cleavage complex  lipoylprotein  irreversible  mitochondrial | alpro + thf → nh4 + dhlpro + mlthf | mitochondria | 2.1.2.10 | - | -
GCCcm: Glycine cleavage complex  lipoylprotein   mitochondrial | nad + dhlpro ⇌ nadh + lpro + h | mitochondria | 1.8.1.4 | - | -